AGORA2 Staphylococcus aureus subsp aureus MW2: Thiamine metabolism
Organism: Staphylococcus aureus subsp aureus MW2
9 reactions and 9 genes.

- Adenylyl-[ThiS protein] + S-sulfanylcysteine-[IscS protein] + Nicotinamide adenine dinucleotide phosphate - reduced ⇌ AMP + HS-[IscS protein] + Nicotinamide adenine dinucleotide phosphate + Thiocarboxy-[ThiS protein] in the cytosol. tRNA uracil 4-sulfurtransferase, encoded by 196620.5.1726_21.peg.
- ATP + L-cysteine + 1-deoxy-D-xylulose 5-phosphate + L-tyrosine → 4-Hydroxy-benzyl alcohol + 4-Methyl-5-(2-phosphoethyl)-thiazole + L-alanine + AMP + Carbon dioxide + Water + proton + Diphosphate in the cytosol. thiazole phosphate synthesis, encoded by unknown genes and MW_RS08395 and unknown genes.
- 2-Methyl-4-amino-5-hydroxymethylpyrimidine diphosphate + 4-Methyl-5-(2-phosphoethyl)-thiazole + proton → Diphosphate + Thiamin monophosphate in the cytosol. thiamine-phosphate diphosphorylase (EC 2.5.1.3), encoded by MW_RS10985.
- 2-Methyl-4-amino-5-hydroxymethylpyrimidine diphosphate + 4-Methyl-5-[2-(phosphonooxy)ethyl]-1,3-thiazole-2-carboxylate + 2 proton ⇌ Carbon dioxide + Diphosphate + Thiamin monophosphate in the cytosol. Thiamine-phosphate diphosphorylase, encoded by 196620.5.2090_5.peg.
- ATP + Thiamin → AMP + proton + Thiamine diphosphate in the cytosol. Thiamin Pyrophosphokinase (Ec 2.7.6.2), encoded by MW_RS05940.
- Water + Thiamin → 4-Amino-5-hydroxymethyl-2-methylpyrimidine + 4-Methyl-5-(2-hydroxyethyl)-thiazole + proton in the cytosol. thiaminase (EC 3.5.99.2), encoded by MW_RS11000.
- 4-Amino-5-hydroxymethyl-2-methylpyrimidine + ATP → 4-Amino-2-methyl-5-phosphomethylpyrimidine + ADP + proton in the cytosol. hydroxymethylpyrimidine kinase (ATP) (EC 2.7.1.49), encoded by MW_RS10995.
- 4-Amino-2-methyl-5-phosphomethylpyrimidine + ATP → 2-Methyl-4-amino-5-hydroxymethylpyrimidine diphosphate + ADP in the cytosol. phosphomethylpyrimidine kinase (EC 2.7.4.7), encoded by 196620.5.2092_18.peg.
- 4-Methyl-5-(2-hydroxyethyl)-thiazole + ATP → 4-Methyl-5-(2-phosphoethyl)-thiazole + ADP + proton in the cytosol. hydroxyethylthiazole kinase (EC 2.7.1.50), encoded by MW_RS10990.